One subsystem of AGORA2 Escherichia coli P0302293 6, a genome-scale metabolic model of Escherichia coli P0302293 6, version 2.01: 18 reactions and 16 genes.

- L-aspartate + H2O + O2 → Hydrogen peroxide + Ammonium + Oxaloacetate in the cytosol. L-aspartate oxidase (EC 1.4.3.16), encoded by ECP03022936_RS10685.
- L-aspartate + Fumarate → H+ + Iminoaspartate + Succinate in the cytosol. L-aspartate oxidase (EC 1.4.3.16), no gene assigned.
- Dihydroxyacetone phosphate + Iminoaspartate → 2 H2O + phosphate + quinolinate(2-) in the cytosol. quinolinate synthase (EC 4.1.99.-), encoded by 1116076.3.770.peg.
- 2 H+ + 5-Phospho-alpha-D-ribose 1-diphosphate + quinolinate(2-) → CO2 + Nicotinate D-ribonucleotide + Diphosphate in the cytosol. Nicotinate-Nucleotide Diphosphorylase (Carboxylating) (EC 2.4.2.19), encoded by 1116076.3.104.peg.
- ATP + H+ + Nicotinate D-ribonucleotide → Deamino-NAD+ + Diphosphate in the cytosol. Nicotinate-Nucleotide Adenylyltransferase (EC 2.7.7.1, 2.7.7.18), encoded by 1116076.3.669_4.peg.
- ATP + Deamino-NAD+ + Ammonium → AMP + H+ + NAD+ + Diphosphate in the cytosol. NAD synthase (nh3) (EC 6.3.1.5, 6.3.5.1), encoded by 1116076.3.1933.peg.
- 5,6-Dimethylbenzimidazole + Nicotinate D-ribonucleotide → N1-(5-Phospho-alpha-D-ribosyl)-5,6-dimethylbenzimidazole + H+ + Nicotinate in the cytosol. Nicotinate-nucleotide dimethylbenzimidazole phosphoribosyltransferase (EC 2.4.2.21), encoded by ECP03022936_RS13375.
- H+ + Nicotinate + 5-Phospho-alpha-D-ribose 1-diphosphate → Nicotinate D-ribonucleotide + Diphosphate in the cytosol. NAPRTase (EC 2.4.2.11), encoded by ECP03022936_RS18970.
- H2O + Nicotinate D-ribonucleotide → Nicotinate D-ribonucleoside + phosphate in the cytosol. Nicotinate D-Ribonucleotide Phosphohydrolase (EC 3.1.3.-, 3.1.3.5), encoded by ECP03022936_RS21345.
- H+ + Nicotinate + alpha-D-Ribose 1-phosphate ⇌ Nicotinate D-ribonucleoside + phosphate in the cytosol. nucleotide phosphatase (EC 2.4.2.1), encoded by ECP03022936_RS01440.
- L-aspartate + O2 → Hydrogen peroxide + H+ + Iminoaspartate in the cytosol. L-aspartate oxidase (EC 1.4.3.16), encoded by 1116076.3.2841.peg.
- ATP + NAD+ → ADP + H+ + NADP+ in the cytosol. NAD Kinase (EC 2.7.1.23), encoded by ECP03022936_RS10510.
- dTTP + NAD+ → dTDP + H+ + NADP+ in the cytosol. NAD kinase (dTTP) (EC 2.7.1.23), encoded by ECP03022936_RS10510.
- ATP + H+ + NMN → NAD+ + Diphosphate in the cytosol. nicotinamide-nucleotide adenylyltransferase (EC 2.7.7.1, 2.7.7.18), encoded by ECP03022936_RS01410.
- ADP + H+ + NMN → ATP + N-Ribosylnicotinamide in the cytosol. NMN phosphatase (EC 3.1.3.2), encoded by ECP03022936_RS01410.
- phosphate + N-Ribosylnicotinamide ⇌ H+ + Nicotinamide + alpha-D-Ribose 1-phosphate in the cytosol. Purine-Nucleoside Phosphorylase (EC 2.4.2.-, 2.4.2.1), encoded by ECP03022936_RS01440.
- H2O + Nicotinamide → Nicotinate + Ammonium in the cytosol. nicotinamidase (EC 3.5.1.19), encoded by ECP03022936_RS14730.
- NAD+ + NADPH ⇌ NADH + NADP+ in the cytosol. NAD(P) transhydrogenase (B-specific) (EC 1.6.1.1), encoded by ECP03022936_RS03580 or ECP03022936_RS15545 or ECP03022936_RS15550.

Subsystem: NAD metabolism